Organism: Bos taurus
Category: Metabolite Pathway / Metabolic
Propagated by homology from SMP0036947

## Description
A triglyceride (TG, triacylglycerol, TAG, or triacylglyceride) is an ester derived from glycerol and three fatty acids. Triglycerides are the main constituents of body fat in humans and other animals, as well as vegetable fat. They are also present in the blood to enable the bidirectional transference of adipose fat and blood glucose from the liver, and are a major component of human skin oils. (Wikipedia) De novo biosynthesis of triglycerides is also known as the phosphatidic acid pathway, and it is mainly associated with the liver and adipose tissue. All membrane-localized enzymes are coloured dark green in the image. First, dihydroxyacetone phosphate (or glycerone phosphate) from glycolysis is used by the cytosolic enzyme glycerol-3-phosphate dehydrogenase [NAD(+)] to synthesize sn-glycerol 3-phosphate. Second, the mitochondrial outer membrane enzyme glycerol-3-phosphate acyltransferase esterifies an acyl-group to the sn-1 position of sn-glycerol 3-phosphate to form 1-acyl-sn-glycerol 3-phosphate (lysophosphatidic acid or LPA). The next three steps are localized to the endoplasmic reticulum membrane. The enzyme 1-acyl-sn-glycerol-3-phosphate acyltransferase converts LPA into phosphatidic acid (1,2-diacyl-sn-glycerol 3-phosphate) by esterifying an acyl-group to the sn-2 position of the glycerol backbone. Next, magnesium-dependent phosphatidate phosphatase catalyzes the conversion of phosphatidic acid into diacylglycerol. Last, the enzyme diacylglycerol O-acyltransferase synthesizes triacylglycerol from diacylglycerol and a fatty acyl-CoA.

## Reactions among these elements
1. Dihydroxyacetone phosphate + NADH => Glycerol 3-phosphate + NAD; enzyme: Glycerol-3-phosphate dehydrogenase [NAD(+)], cytoplasmic (GPD1)
2. Osbondoyl-CoA + Glycerol 3-phosphate => Coenzyme A + LysoPA(22:5(4Z,7Z,10Z,13Z,16Z)/0:0); enzyme: Glycerol-3-phosphate acyltransferase (GNPAT)
3. LysoPA(22:5(4Z,7Z,10Z,13Z,16Z)/0:0) + Eicosadienoyl-CoA => Coenzyme A + PA(22:5(4Z,7Z,10Z,13Z,16Z)/20:2(11Z,14Z)); enzyme: 1-Acyl-sn-glycerol-3-phosphate acyltransferase
4. PA(22:5(4Z,7Z,10Z,13Z,16Z)/20:2(11Z,14Z)) + Water => DG(22:5(4Z,7Z,10Z,13Z,16Z)/20:2(11Z,14Z)/0:0) + Phosphate; enzyme: Phosphatidate phosphatase
5. DG(22:5(4Z,7Z,10Z,13Z,16Z)/20:2(11Z,14Z)/0:0) + α-Linolenoyl-CoA => TG(22:5(4Z,7Z,10Z,13Z,16Z)/20:2(11Z,14Z)/18:3(9Z,12Z,15Z)) + Coenzyme A; enzyme: Diacylglycerol O-acyltransferase

## Proteins
Glycerol-3-phosphate dehydrogenase [NAD(+)], cytoplasmic (GPD1, Q5EA88)

## Metabolites
Coenzyme A; DG(22:5(4Z,7Z,10Z,13Z,16Z)/20:2(11Z,14Z)/0:0); Dihydroxyacetone phosphate; Eicosadienoyl-CoA; Glycerol 3-phosphate; Hydrogen Ion; LysoPA(22:5(4Z,7Z,10Z,13Z,16Z)/0:0); NAD; NADH; Osbondoyl-CoA; PA(22:5(4Z,7Z,10Z,13Z,16Z)/20:2(11Z,14Z)); Phosphate; TG(22:5(4Z,7Z,10Z,13Z,16Z)/20:2(11Z,14Z)/18:3(9Z,12Z,15Z)); Water; α-Linolenoyl-CoA

## References
PMID 16305752, PMID 16276094, PMID 11860120, PMID 19393038, PMID 11827942, PMID 12077321

Pathway: De Novo Triacylglycerol Biosynthesis TG(22:5(4Z,7Z,10Z,13Z,16Z)/20:2(11Z,14Z)/18:3(9Z,12Z,15Z)) (SMP0161829)